Amino Acid Metabolism in an organism or community that the file does not name
Subsystem of GPB:bin_000083 (msysbio/microbetag), a genome-scale metabolic model of an organism or community that the file does not name. It holds 15 reactions and 3 genes.
The model file names no subsystems; reactions are grouped by the subsystem or pathway that their identifiers have in BiGG, VMH, KEGG or MetaCyc, so a group may be only a fragment of its pathway.

1. Aminopeptidase
   Gly asn L + H2O <=> L-Asparagine + Glycine  (cytosol)
   Genes: GPB_bin_000083_GPB_bin_000083_contig_000001_993

2. Gly-Cys aminopeptidase
   Gly-Cys + H2O <=> L-Cysteine + Glycine + H+  (cytosol)
   Genes: GPB_bin_000083_GPB_bin_000083_contig_000001_993

3. Gly-Phe aminopeptidase
   Gly-Phe + H2O <=> Glycine + L-Phenylalanine + H+  (cytosol)
   Genes: GPB_bin_000083_GPB_bin_000083_contig_000001_993

4. Gly-Try aminopeptidase
   Gly-Tyr + H2O <=> Glycine + L-Tyrosine + H+  (cytosol)
   Genes: GPB_bin_000083_GPB_bin_000083_contig_000001_993

5. Aminopeptidase
   Gly pro L C7H12N2O3 + H2O => Glycine + H+ + L-Proline  (cytosol)
   Genes: GPB_bin_000083_GPB_bin_000083_contig_000001_993

6. Aminopeptidase
   H2O + H+ + Met L ala L C8H16N2O3S <=> L-Alanine + L-Methionine  (cytosol)
   Genes: GPB_bin_000083_GPB_bin_000083_contig_000001_993

7. Aminopeptidase
   Ala-L-Thr-L + H2O <=> L-Alanine + L-Threonine  (cytosol)
   Genes: GPB_bin_000083_GPB_bin_000083_contig_000001_993

8. Aminopeptidase
   Ala-Leu + H2O <=> L-Alanine + L-Leucine  (cytosol)
   Genes: GPB_bin_000083_GPB_bin_000083_contig_000001_993

9. Phospho-threonine phosphatase
   H2O + L-Threonine O-3-phosphate <=> Phosphate + L-Threonine  (cytosol)
   Genes: GPB_bin_000083_GPB_bin_000083_contig_000001_272

10. Aminopeptidase
   H2O + Proline-histidine-glutamine tripeptide => L-Glutamate + L-Histidine + L-Proline  (cytosol)
   Genes: GPB_bin_000083_GPB_bin_000083_contig_000001_993

11. Aspartate-semialdehyde dehydrogenase
   4-Phospho-L-aspartate + Nicotinamide adenine dinucleotide phosphate - reduced + H+ <=> L-Aspartate 4-semialdehyde + Nicotinamide adenine dinucleotide phosphate + Phosphate  (cytosol)

12. 3',5'-bisphosphate nucleotidase
   H2O + Adenosine 3',5'-bisphosphate => AMP + Phosphate  (cytosol)

13. Cystathionine gamma-lyase
   O-Acetyl-L-serine + L-Homocysteine => Acetate + L-Cystathionine + H+  (cytosol)

14. 3-dehydroquinate synthase
   2-Dehydro-3-deoxy-D-arabino-heptonate 7-phosphate => 3-Dehydroquinate + Phosphate  (cytosol)

15. LL-diaminopimelate aminotransferase, EC 2.6.1.83
   LL-2,6-Diaminoheptanedioate + 2-Oxoglutarate => L-Glutamate + H2O + H+ + 2,3,4,5-Tetrahydrodipicolinate  (cytosol)
   Genes: GPB_bin_000083_GPB_bin_000083_contig_000001_1000
   Rhea 23988, 23989; KEGG R07613; MetaNetX MNXR97144

Genes: GPB_bin_000083_GPB_bin_000083_contig_000001_993, GPB_bin_000083_GPB_bin_000083_contig_000001_1000, GPB_bin_000083_GPB_bin_000083_contig_000001_272